filtered-Reactions.tbl (DriesClose/Validation-PaRMMoSaHN): histamine degradation
Organism: an organism or community that the file does not name
24 reactions and 3 genes.

1. 2,5-dioxopentanoate:NADP+ 5-oxidoreductase, EC 1.2.1.3, 1.1.1.70
   H2O + NADP + 2,5-Dioxopentanoate <=> 2 H+ + 2-Oxoglutarate + NADPH  (cytosol)
   Genes: BPNJPA_01710 or BPNJPA_01715 or BPNJPA_14555

2. Acetaldehyde:NAD+ oxidoreductase, EC 1.2.1.3, 1.1.1.70
   H2O + NAD + Acetaldehyde => 2 H+ + NADH + Acetate  (cytosol)
   Genes: BPNJPA_01710 or BPNJPA_01715 or BPNJPA_14555

3. 3-aminopropanal:NAD+ oxidoreductase, EC 1.2.1.3, 1.1.1.70
   2 H+ + NADH + beta-Alanine <=> H2O + NAD + 3-Aminopropanal  (cytosol)
   Genes: BPNJPA_01710 or BPNJPA_01715 or BPNJPA_14555

4. D-Glyceraldehyde:NAD+ oxidoreductase, EC 1.2.1.3, 1.1.1.70
   H2O + NAD + D-Glyceraldehyde => 2 H+ + NADH + Glycerate  (cytosol)
   Genes: BPNJPA_01710 or BPNJPA_01715 or BPNJPA_14555

5. 4-Aminobutyraldehyde:NAD+ oxidoreductase, EC 1.2.1.3, 1.1.1.70
   H2O + NADP + 4-Aminobutanal => 2 H+ + NADPH + GABA  (cytosol)
   Genes: BPNJPA_01710 or BPNJPA_01715 or BPNJPA_14555

6. 4-aminobutanal:NAD+ 1-oxidoreductase, EC 1.2.1.3, 1.1.1.70
   H2O + NAD + 4-Aminobutanal => 2 H+ + NADH + GABA  (cytosol)
   Genes: BPNJPA_01710 or BPNJPA_01715 or BPNJPA_14555

7. Indole-3-acetaldehyde:NAD+ oxidoreductase, EC 1.2.1.3, 1.1.1.70
   H2O + NAD + Indoleacetaldehyde <=> 2 H+ + NADH + Indoleacetate  (cytosol)
   Genes: BPNJPA_01710 or BPNJPA_01715 or BPNJPA_14555

8. 2-Propyn-1-al:NAD+ oxidoreductase, EC 1.2.1.3, 1.1.1.70
   H2O + NAD + 2-Propyn-1-al <=> 2 H+ + NADH + Propynoate  (cytosol)
   Genes: BPNJPA_01710 or BPNJPA_01715 or BPNJPA_14555

9. D-Glucuronolactone:NAD+ oxidoreductase, EC 1.2.1.3, 1.1.1.70
   2 H2O + NAD + Glucurone => 3 H+ + NADH + D-Glucarate  (cytosol)
   Genes: BPNJPA_01710 or BPNJPA_01715 or BPNJPA_14555

10. 4-Trimethylammoniobutanal:NAD+ 1-oxidoreductase, EC 1.2.1.3, 1.1.1.70
   H2O + NAD + 4-Trimethylammoniobutanal <=> 2 H+ + NADH + gamma-butyrobetaine  (cytosol)
   Genes: BPNJPA_01710 or BPNJPA_01715 or BPNJPA_14555

11. 3,4-Dihydroxyphenylacetaldehyde:NAD+ oxidoreductase, EC 1.2.1.3, 1.1.1.70
   H2O + NAD + Protocatechuatealdehyde <=> 2 H+ + NADH + Homoprotocatechuate  (cytosol)
   Genes: BPNJPA_01710 or BPNJPA_01715 or BPNJPA_14555

12. (S)-Methylmalonate semialdehyde:NAD+ oxidoreductase, EC 1.2.1.3, 1.1.1.70
   H2O + NAD + 3-Oxo-2-methylpropanoate <=> 2 H+ + NADH + Methylmalonate  (cytosol)
   Genes: BPNJPA_01710 or BPNJPA_01715 or BPNJPA_14555

13. Imidazole acetaldehyde:NAD+ oxidoreductase, EC 1.2.1.3, 1.1.1.70
   H2O + NAD + Imidazole acetaldehyde <=> 2 H+ + NADH + 4-Imidazoleacetate  (cytosol)
   Genes: BPNJPA_01710 or BPNJPA_01715 or BPNJPA_14555

14. 3alpha,7alpha-Dihydroxy-5beta-cholestan-26-al:NAD+ oxidoreductase, EC 1.2.1.3, 1.1.1.70
   H2O + NAD + 3alpha,7alpha-Dihydroxy-5beta-cholestan-26-al <=> 2 H+ + NADH + 3alpha,7alpha-Dihydroxy-5beta-cholestanate  (cytosol)
   Genes: BPNJPA_01710 or BPNJPA_01715 or BPNJPA_14555

15. 3,4-Dihydroxymandelaldehyde:NAD+ oxidoreductase, EC 1.2.1.3, 1.1.1.70
   H2O + NAD + 3,4-Dihydroxymandelaldehyde <=> 2 H+ + NADH + Dihydroxymandelic acid  (cytosol)
   Genes: BPNJPA_01710 or BPNJPA_01715 or BPNJPA_14555

16. 3-Methoxy-4-hydroxyphenylglycolaldehyde:NAD+ oxidoreductase, EC 1.2.1.3, 1.1.1.70
   H2O + NAD + 3-Methoxy-4-hydroxyphenylglycolaldehyde <=> 2 H+ + NADH + Vanillylmandelic acid  (cytosol)
   Genes: BPNJPA_01710 or BPNJPA_01715 or BPNJPA_14555

17. 5-Hydroxyindoleacetaldehyde:NAD+ oxidoreductase, EC 1.2.1.3, 1.1.1.70
   H2O + NAD + 5-Hydroxyindoleacetaldehyde <=> 2 H+ + NADH + 5-Hydroxyindoleacetate  (cytosol)
   Genes: BPNJPA_01710 or BPNJPA_01715 or BPNJPA_14555

18. N4-Acetylaminobutanal:NAD+ oxidoreductase, EC 1.2.1.3, 1.1.1.70
   H2O + NAD + N4-Acetylaminobutanal <=> 2 H+ + NADH + 4-Acetamidobutanoate  (cytosol)
   Genes: BPNJPA_01710 or BPNJPA_01715 or BPNJPA_14555

19. Chloroacetaldehyde:NAD+ oxidoreductase, EC 1.2.1.3, 1.1.1.70
   H2O + NAD + 2-Chloroethanal <=> 2 H+ + NADH + Chloroacetic acid  (cytosol)
   Genes: BPNJPA_01710 or BPNJPA_01715 or BPNJPA_14555

20. Aldehyde:NAD+ oxidoreductase, EC 1.2.1.3, 1.1.1.70
   H2O + NAD + Perillaldehyde <=> 2 H+ + NADH + Perillic acid  (cytosol)
   Genes: BPNJPA_01710 or BPNJPA_01715 or BPNJPA_14555

21. 1-octanal dehydrogenase (NAD+), EC 1.2.1.3, 1.1.1.70
   H2O + NAD + octanal <=> 2 H+ + NADH + octanoate  (cytosol)
   Genes: BPNJPA_01710 or BPNJPA_01715 or BPNJPA_14555

22. aldehyde dehydrogenase, putative / antiquitin, putative, EC 1.2.1.3, 1.1.1.70
   H2O + NADP + Acetaldehyde => 2 H+ + NADPH + Acetate  (cytosol)
   Genes: BPNJPA_01710 or BPNJPA_01715 or BPNJPA_14555

23. 3-Butyn-1-al:NAD+ oxidoreductase, EC 1.2.1.3, 1.1.1.70
   H2O + NAD + 3-Butyn-1-al <=> 2 H+ + NADH + 3-Butynoate  (cytosol)
   Genes: BPNJPA_01710 or BPNJPA_01715 or BPNJPA_14555

24. ALDEHYDE DEHYDROGENASE, EC 1.2.1.3, 1.1.1.70
   H2O + NAD + 2-Oxopropanal => Pyruvate + 2 H+ + NADH  (cytosol)
   Genes: BPNJPA_01710 or BPNJPA_01715 or BPNJPA_14555

Genes: BPNJPA_01710, BPNJPA_01715, BPNJPA_14555